Transport, extracellular in Streptomyces coelicolor A3(2)
Subsystem of modelS_change4_glutamate_glutamine_130917_rev_GLUDxi_GLUDyi (tjasakumelj/gem_sco), a genome-scale metabolic model of Streptomyces coelicolor A3(2). It holds 72 reactions and 61 genes.
The model file names no subsystems; reactions are grouped by the subsystem or pathway that their identifiers have in BiGG, VMH, KEGG or MetaCyc, so a group may be only a fragment of its pathway.

reaction | equation | compartment | EC | gene rule | PMID
CU2t: copper transport in via permease (no H+) | Cu2+ [extracellular] => Cu2+ [cytoplasm] | several | - | - | -
NAt3: sodium transport out via proton antiport | H+ [extracellular] + Sodium [cytoplasm] => H+ [cytoplasm] + Sodium [extracellular] | several | - | SCO1962 | -
NH4t: ammonia reversible transport | Ammonium [extracellular] <=> Ammonium [cytoplasm] | several | - | SCO5583 (can also be spontaneous) | -
NOt: NO transport (diffusion) | Nitric oxide [extracellular] <=> Nitric oxide [cytoplasm] | several | - | none (spontaneous) | -
O2t: o2 transport via diffusion | O2 [extracellular] <=> O2 [cytoplasm] | several | - | none (spontaneous) | -
PIt2r: phosphate reversible transport via symport | H+ [extracellular] + Phosphate [extracellular] <=> H+ [cytoplasm] + Phosphate [cytoplasm] | several | - | SCO4138 or SCO1845 | -
ABUTt2: 4-aminobutyrate transport in via proton symport | H+ [extracellular] + 4-Aminobutanoate [extracellular] => H+ [cytoplasm] + 4-Aminobutanoate [cytoplasm] | several | - | SCO2628 or SCO2631 | -
ACALDt: acetaldehyde reversible transport | Acetaldehyde [extracellular] <=> Acetaldehyde [cytoplasm] | several | - | none (spontaneous) | -
ADEt2r: adenine transport via proton symport (reversible) | H+ [extracellular] + Adenine [extracellular] <=> H+ [cytoplasm] + Adenine [cytoplasm] | several | - | SCO6212 or SCO6214 or SCO4334 or SCO6173 | -
AKGt2r: 2-oxoglutarate reversible transport via symport | H+ [extracellular] + 2-Oxoglutarate [extracellular] <=> H+ [cytoplasm] + 2-Oxoglutarate [cytoplasm] | several | - | SCO6690 | -
ALAALAabc: D-alanyl-D-alanine (DalaDala) transport via ABC system | H2O [cytoplasm] + ATP [cytoplasm] + D-Alanyl-D-alanine [extracellular] => H+ [cytoplasm] + ADP [cytoplasm] + Phosphate [cytoplasm] + D-Alanyl-D-alanine [cytoplasm] | several | - | (SCO5115 and SCO5112 and SCO5114 and SCO5110 and SCO5113) or (SCO5120 and SCO5121 and SCO5118 and SCO5119 and SCO5117) or (SCO5712 and SCO5713 and SCO5714 and SCO5716) | -
ALAt2r: L-alanine reversible transport via proton symport | H+ [extracellular] + L-Alanine [extracellular] <=> H+ [cytoplasm] + L-Alanine [cytoplasm] | several | - | SCO2914 | -
ALAt4: L-alanine transport in via sodium symport | L-Alanine [extracellular] + Sodium [extracellular] => L-Alanine [cytoplasm] + Sodium [cytoplasm] | several | - | SCO7197 | -
ASPt2: L-aspartate transport in via proton symport | H+ [extracellular] + L-Aspartate [extracellular] => H+ [cytoplasm] + L-Aspartate [cytoplasm] | several | - | SCO4498 | -
ASPt2_2: Aspartate transport via proton symport (2 H) | 2 H+ [extracellular] + L-Aspartate [extracellular] => 2 H+ [cytoplasm] + L-Aspartate [cytoplasm] | several | - | SCO5436 | -
BHBt: (R)-3-Hydroxybutanoate transport via proton symport | H+ [extracellular] + (R)-3-Hydroxybutanoate [extracellular] <=> H+ [cytoplasm] + (R)-3-Hydroxybutanoate [cytoplasm] | several | - | - | -
BTNt2i: Biotin transport via proton symport | H+ [extracellular] + Biotin [extracellular] => H+ [cytoplasm] + Biotin [cytoplasm] | several | - | - | -
CBL1abc: Cob(1)alamin transport via ABC system | H2O [cytoplasm] + ATP [cytoplasm] + Cob(I)alamin [extracellular] => H+ [cytoplasm] + ADP [cytoplasm] + Phosphate [cytoplasm] + Cob(I)alamin [cytoplasm] | several | 3.6.3.33 | - | -
CHLt2: choline transport via proton symport | H+ [extracellular] + Choline [extracellular] => H+ [cytoplasm] + Choline [cytoplasm] | several | - | SCO6739 | -
CHTBSabc: chitobiose transport via ABC system | H2O [cytoplasm] + ATP [cytoplasm] + N,N'-diacetylchitobiose [extracellular] => H+ [cytoplasm] + N,N'-diacetylchitobiose [cytoplasm] + ADP [cytoplasm] + Phosphate [cytoplasm] | several | - | (SCO5232 and SCO5233 and SCO5234 and SCO4240) or (SCO6005 and SCO6006 and SCO6007 and SCO4240) | -
CO2t: CO2 transporter via diffusion | CO2 [extracellular] <=> CO2 [cytoplasm] | several | - | none (spontaneous) | -
CYTDt2r: cytidine transport in via proton symport, reversible | H+ [extracellular] + Cytidine [extracellular] <=> H+ [cytoplasm] + Cytidine [cytoplasm] | several | - | - | -
DADNt2: deoxyadenosine transport in via proton symport | H+ [extracellular] + Deoxyadenosine [extracellular] => H+ [cytoplasm] + Deoxyadenosine [cytoplasm] | several | - | - | -
DAPabc: M-diaminopimelic acid ABC transport | H2O [cytoplasm] + ATP [cytoplasm] + meso-2,6-Diaminoheptanedioate [extracellular] => H+ [cytoplasm] + ADP [cytoplasm] + Phosphate [cytoplasm] + meso-2,6-Diaminoheptanedioate [cytoplasm] | several | - | - | -
DCYTt2: deoxycytidine transport in via proton symport | H+ [extracellular] + Deoxycytidine [extracellular] => H+ [cytoplasm] + Deoxycytidine [cytoplasm] | several | - | - | -
DGSNt2: deoxyguanosine transport in via proton symport | H+ [extracellular] + Deoxyguanosine [extracellular] => H+ [cytoplasm] + Deoxyguanosine [cytoplasm] | several | - | - | -
DINSt2: deoxyinosine transport in via proton symport | H+ [extracellular] + Deoxyinosine [extracellular] => H+ [cytoplasm] + Deoxyinosine [cytoplasm] | several | - | - | -
D_LACt2: D-lactate transport via proton symport | H+ [extracellular] + D-Lactate [extracellular] <=> H+ [cytoplasm] + D-Lactate [cytoplasm] | several | - | SCO3029 | -
DRIBt: deoxyribose transport via diffusion | Deoxyribose [extracellular] <=> Deoxyribose [cytoplasm] | several | - | - | -
DURIt2: deoxyuridine transport in via proton symport | H+ [extracellular] + Deoxyuridine [extracellular] => H+ [cytoplasm] + Deoxyuridine [cytoplasm] | several | - | - | -
ETHAt2: ethanolamine transport in via proton symport | H+ [extracellular] + Ethanolamine [extracellular] => H+ [cytoplasm] + Ethanolamine [cytoplasm] | several | - | - | -
FUMt2_2: Fumarate transport via proton symport (2 H) | 2 H+ [extracellular] + Fumarate [extracellular] => 2 H+ [cytoplasm] + Fumarate [cytoplasm] | several | - | SCO5436 | -
GALt4: galactose transport via sodium symport | D-Galactose [extracellular] + Sodium [extracellular] => D-Galactose [cytoplasm] + Sodium [cytoplasm] | several | - | SCO3139 | -
GLCt2: D-glucose transport in via proton symport | D-Glucose [extracellular] + H+ [extracellular] => H+ [cytoplasm] + D-Glucose [cytoplasm] | several | - | SCO5578 or SCO7153 | -
GLYALDt: Glyceraldehyde facilitated diffusion | D-Glyceraldehyde [extracellular] <=> D-Glyceraldehyde [cytoplasm] | several | - | SCO1659 or SCO4057 | -
GLYCt: glycerol transport via channel | Glycerol [cytoplasm] <=> Glycerol [extracellular] | several | - | SCO1659 or SCO4057 | -
GLYt2r: glycine reversible transport via proton symport | H+ [extracellular] + Glycine [extracellular] <=> H+ [cytoplasm] + Glycine [cytoplasm] | several | - | SCO2914 | -
GLYt4: glycine transport in via sodium symport | Glycine [extracellular] + Sodium [extracellular] => Glycine [cytoplasm] + Sodium [cytoplasm] | several | - | SCO7197 | -
GSNt2: guanosine transport in via proton symport | H+ [extracellular] + Guanosine [extracellular] => H+ [cytoplasm] + Guanosine [cytoplasm] | several | - | - | -
GUAt: Guanine transport via diffusion | Guanine [extracellular] <=> Guanine [cytoplasm] | several | - | - | -
GUAt2: guanine transport in via proton symport | H+ [extracellular] + Guanine [extracellular] => H+ [cytoplasm] + Guanine [cytoplasm] | several | - | SCO6212 or SCO6214 | -
H2O2t: hydrogen peroxide transport via diffusion | Hydrogen peroxide [extracellular] <=> Hydrogen peroxide [cytoplasm] | several | - | none (spontaneous) | -
H2Ot: H2O transport via diffusion | H2O [extracellular] <=> H2O [cytoplasm] | several | - | none (spontaneous) | -
IDONt2r: L-idonate transport via proton symport, reversible | H+ [extracellular] + L-Idonate [extracellular] <=> H+ [cytoplasm] + L-Idonate [cytoplasm] | several | 3.6.3 | SCO1680 or SCO4991 | -
INDOLEt2r: Indole transport via proton symport, reversible | H+ [extracellular] + Indole [extracellular] <=> H+ [cytoplasm] + Indole [cytoplasm] | several | - | - | -
L_LACt2r: L-lactate reversible transport via proton symport | H+ [extracellular] + L-Lactate [extracellular] <=> H+ [cytoplasm] + L-Lactate [cytoplasm] | several | - | SCO3029 | -
MALt2_2: Malate transport via proton symport (2 H) | 2 H+ [extracellular] + L-Malate [extracellular] => 2 H+ [cytoplasm] + L-Malate [cytoplasm] | several | - | SCO5436 | -
MALTPTabc: maltopentaose transport via ABC system | H2O [cytoplasm] + ATP [cytoplasm] + Maltopentaose [extracellular] => H+ [cytoplasm] + Maltopentaose [cytoplasm] + ADP [cytoplasm] + Phosphate [cytoplasm] | several | - | SCO2229 and SCO2230 and SCO2231 and SCO4240 | -
MALTTTRabc: maltotetraose transport via ABC system | H2O [cytoplasm] + ATP [cytoplasm] + Maltotetraose [extracellular] => H+ [cytoplasm] + Maltotetraose [cytoplasm] + ADP [cytoplasm] + Phosphate [cytoplasm] | several | 3.6.3 | SCO2229 and SCO2230 and SCO2231 and SCO4240 | -
MANt2: D-mannose transport in via proton symport | H+ [extracellular] + D-Mannose [extracellular] => H+ [cytoplasm] + D-Mannose [cytoplasm] | several | - | - | -
MELIBt2: melibiose transport in via symport | H+ [extracellular] + Melibiose [extracellular] => H+ [cytoplasm] + Melibiose [cytoplasm] | several | - | - | -
N2Ot: nitrious oxide transport via diffusion | Nitrous oxide [extracellular] <=> Nitrous oxide [cytoplasm] | several | - | none (spontaneous) | -
NACt: Nicotinic acid uptake | Nicotinate [extracellular] => Nicotinate [cytoplasm] | several | - | - | -
PNTOt4: Pantothenate sodium symporter | Sodium [extracellular] + (R)-Pantothenate [extracellular] => (R)-Pantothenate [cytoplasm] + Sodium [cytoplasm] | several | - | SCO5229 | -
PROt2r: L-proline reversible transport via proton symport | H+ [extracellular] + L-Proline [extracellular] <=> H+ [cytoplasm] + L-Proline [cytoplasm] | several | - | SCO1225 or SCO2336 or SCO7395 | -
PROt4: Na+/Proline-L symporter | Sodium [extracellular] + L-Proline [extracellular] => L-Proline [cytoplasm] + Sodium [cytoplasm] | several | - | SCO5229 | -
PTRCt2: putrescine transport in via proton symport | H+ [extracellular] + Putrescine [extracellular] => H+ [cytoplasm] + Putrescine [cytoplasm] | several | - | SCO5057 | -
PYRt2r: pyruvate reversible transport via proton symport | H+ [extracellular] + Pyruvate [extracellular] <=> H+ [cytoplasm] + Pyruvate [cytoplasm] | several | - | - | -
SPMDt3: spermidine transport out via proton antiport | H+ [extracellular] + Spermidine [cytoplasm] => H+ [cytoplasm] + Spermidine [extracellular] | several | - | SCO1918 | -
THMDt2r: thymidine transport in via proton symport, reversible | H+ [extracellular] + Thymidine [extracellular] <=> H+ [cytoplasm] + Thymidine [cytoplasm] | several | - | - | -
THYMt3r: thymine transport out via proton antiport, reversible | H+ [extracellular] + Thymine [cytoplasm] <=> H+ [cytoplasm] + Thymine [extracellular] | several | - | - | -
URAt2r: uracil transport in via proton symport, reversible | H+ [extracellular] + Uracil [extracellular] <=> H+ [cytoplasm] + Uracil [cytoplasm] | several | - | SCO1450 | -
UREAt: Urea transport via facilitate diffusion | Urea [extracellular] <=> Urea [cytoplasm] | several | - | SCO1659 or SCO4057 | -
URIt2r: uridine transport in via proton symport, reversible | H+ [extracellular] + Uridine [extracellular] <=> H+ [cytoplasm] + Uridine [cytoplasm] | several | - | - | -
XTSNt2r: Xanthosine transport via proton symport | H+ [extracellular] + Xanthosine [extracellular] <=> H+ [cytoplasm] + Xanthosine [cytoplasm] | several | - | - | -
XYLTabc: xylitol transport via ABC system | H2O [cytoplasm] + ATP [cytoplasm] + Xylitol [extracellular] => H+ [cytoplasm] + ADP [cytoplasm] + Phosphate [cytoplasm] + Xylitol [cytoplasm] | several | - | SCO1899 and SCO1900 and SCO1898 and SCO4240 | -
Kt2: potassium transport in via proton symport | H+ [extracellular] + potassium [extracellular] => H+ [cytoplasm] + potassium [cytoplasm] | several | - | SCO3826 | -
Kt3: potassium transport out via proton antiport | H+ [extracellular] + potassium [cytoplasm] => H+ [cytoplasm] + potassium [extracellular] | several | - | SCO1962 | -
CADVt: Lysine/Cadaverine antiporter | H+ [extracellular] + 1,5-Diaminopentane [cytoplasm] + L-Lysine [extracellular] => H+ [cytoplasm] + L-Lysine [cytoplasm] + 1,5-Diaminopentane [extracellular] | several | - | - | -
LYSt3: L-lysine transport out via proton antiport | H+ [extracellular] + L-Lysine [cytoplasm] => H+ [cytoplasm] + L-Lysine [extracellular] | several | - | SCO7308 | -
CITt7: Citrate transport via succinate antiport | Succinate [cytoplasm] + Citrate [extracellular] => Citrate [cytoplasm] + Succinate [extracellular] | several | - | SCO2144 | -
SUCCt2_2: succinate transport via proton symport (2 H) | 2 H+ [extracellular] + Succinate [extracellular] => 2 H+ [cytoplasm] + Succinate [cytoplasm] | several | - | SCO5436 | -